KBase model GCF_000222485.1: Pyrimidine metabolism
Organism: Cyclobacterium marinum DSM 745
36 reactions and 38 genes.
The model file names no subsystems; reactions are grouped by the subsystem or pathway that their identifiers have in BiGG, VMH, KEGG or MetaCyc, so a group may be only a fragment of its pathway.

- ATP + CMP + H+ <=> ADP + CDP in the cytosol. ATP:CMP phosphotransferase (EC 2.7.4.14, 2.7.4.25), encoded by CYCMA_RS09850. KEGG R00512.
- CDP + trdrd => H2O + dCDP + trdox in the cytosol. 2'-Deoxycytidine diphosphate:oxidized-thioredoxin 2'-oxidoreductase (EC 1.17.4.1), encoded by CYCMA_RS10580 or CYCMA_RS10575. KEGG R02024.
- ATP + dCDP <=> ADP + dCTP in the cytosol. ATP:dCDP phosphotransferase (EC 2.7.4.6), encoded by CYCMA_RS08255. KEGG R02326.
- ATP + H+ + dCMP <=> ADP + dCDP in the cytosol. ATP:dCMP phosphotransferase (EC 2.7.4.14, 2.7.4.25), encoded by CYCMA_RS09850. KEGG R01665.
- NADPH + H+ + trdox <=> NADP + trdrd in the cytosol. NADPH:oxidized-thioredoxin oxidoreductase (EC 1.6.4.5, 1.8.1.9), encoded by CYCMA_RS15500 and CYCMA_RS08620 and CYCMA_RS18200 and CYCMA_RS15940 and CYCMA_RS06980. KEGG R02016.
- UDP + trdrd => H2O + dUDP + trdox in the cytosol. 2'-Deoxyuridine 5'-diphosphate:oxidized-thioredoxin 2'-oxidoreductase (EC 1.17.4.1), encoded by CYCMA_RS10580 or CYCMA_RS10575. KEGG R02018.
- ATP + dUDP <=> ADP + dUTP in the cytosol. ATP:dUDP phosphotransferase (EC 2.7.4.6), encoded by CYCMA_RS08255. KEGG R02331.
- H2O + dUTP => PPi + 2 H+ + dUMP in the cytosol. dUTP nucleotidohydrolase (EC 3.6.1.19, 3.6.1.23), encoded by CYCMA_RS02220. KEGG R02100.
- ATP + Deoxyuridine <=> ADP + H+ + dUMP in the cytosol. ATP:deoxyuridine 5'-phosphotransferase (EC 2.7.1.21), encoded by CYCMA_RS00940. KEGG R02099.
- H2O + dUMP => Phosphate + Deoxyuridine in the cytosol. 2'-Deoxyuridine 5'-monophosphate phosphohydrolase (EC 3.1.3.5), encoded by CYCMA_RS17110. KEGG R02102.
- Phosphate + Deoxyuridine <=> Uracil + deoxyribose-1-phosphate in the cytosol. deoxyuridine:orthophosphate 2-deoxy-D-ribosyltransferase (EC 2.4.2.1, 2.4.2.23, 2.4.2.3), encoded by CYCMA_RS13465 and CYCMA_RS09915. KEGG R02484.
- Uracil + ribose-5-phosphate => H2O + Pseudouridine 5'-phosphate in the cytosol. uracil hydro-lyase (adding D-ribose 5-phosphate;pseudouridine-5'-phosphate-forming) (EC 3.2.-.-, 4.2.1.70), encoded by (CYCMA_RS04395 and CYCMA_RS24045 and CYCMA_RS03900) or (CYCMA_RS08065 and CYCMA_RS02465 and CYCMA_RS08335). KEGG R01055.
- Uracil + PRPP => PPi + H+ + UMP in the cytosol. UMP:diphosphate phospho-alpha-D-ribosyltransferase (EC 2.4.2.9), encoded by CYCMA_RS05280 and CYCMA_RS13940. KEGG R00966.
- GTP + Uridine <=> GDP + H+ + UMP in the cytosol. GTP:uridine 5'-phosphotransferase (EC 2.7.1.48), encoded by CYCMA_RS07455. KEGG R00968.
- ATP + Uridine <=> ADP + H+ + UMP in the cytosol. ATP:uridine 5'-phosphotransferase (EC 2.7.1.48), encoded by CYCMA_RS07455. KEGG R00964.
- ITP + Uridine <=> H+ + IDP + UMP in the cytosol. ITP:uridine 5'-phosphotransferase (EC 2.7.1.48), encoded by CYCMA_RS07455. KEGG R00970.
- ITP + Cytidine <=> CMP + H+ + IDP in the cytosol. ITP:cytidine 5'-phosphotransferase (EC 2.7.1.48), encoded by CYCMA_RS09850. KEGG R00962.
- Phosphate + Thymidine <=> Thymine + deoxyribose-1-phosphate in the cytosol. thymidine:phosphate deoxy-alpha-D-ribosyltransferase (EC 2.4.2.2, 2.4.2.4), encoded by CYCMA_RS22445. KEGG R01570.
- 5-10-Methylenetetrahydrofolate + dUMP => dTMP + Dihydrofolate in the cytosol. 5,10-Methylenetetrahydrofolate:dUMP C-methyltransferase (EC 2.1.1.45), encoded by CYCMA_RS25230 and CYCMA_RS24275. KEGG R02101.
- ATP + Thymidine <=> ADP + H+ + dTMP in the cytosol. ATP:thymidine 5'-phosphotransferase (EC 2.7.1.21), encoded by CYCMA_RS00940. KEGG R01567.
- ATP + H+ + dTMP <=> ADP + dTDP in the cytosol. ATP:dTMP phosphotransferase (EC 2.7.4.12, 2.7.4.13, 2.7.4.9), encoded by CYCMA_RS21680. KEGG R02094.
- ATP + dTDP <=> ADP + TTP in the cytosol. ATP:dTDP phosphotransferase (EC 2.7.4.6), encoded by CYCMA_RS08255. KEGG R02093.
- ATP + CDP <=> ADP + CTP in the cytosol. ATP:CDP phosphotransferase (EC 2.7.4.6), encoded by CYCMA_RS08255. KEGG R00570.
- ATP + NH3 + UTP <=> ADP + Phosphate + CTP + 2 H+ in the cytosol. UTP:ammonia ligase(ADP-forming) (EC 6.3.4.2), encoded by CYCMA_RS21765. KEGG R00571.
- PRPP + Orotate => PPi + H+ + Orotidylic acid in the cytosol. Orotidine-5'-phosphate:diphosphate phospho-alpha-D-ribosyl-transferase (EC 2.4.2.10), encoded by CYCMA_RS04705. KEGG R01870.
- H+ + Orotidylic acid => CO2 + UMP in the cytosol. orotidine-5'-phosphate carboxy-lyase (UMP-forming) (EC 4.1.1.23), encoded by CYCMA_RS09935. KEGG R00965.
- H2O + S-Dihydroorotate <=> H+ + N-Carbamoyl-L-aspartate in the cytosol. (S)-Dihydroorotate amidohydrolase (EC 3.5.2.3), encoded by CYCMA_RS09750 and CYCMA_RS05075 and CYCMA_RS09745 and CYCMA_RS15190. KEGG R01993.
- GTP + Cytidine <=> GDP + CMP + H+ in the cytosol. GTP:cytidine 5'-phosphotransferase (EC 2.7.1.-, 2.7.1.48), encoded by CYCMA_RS07455. KEGG R00517.
- H2O + 2 ATP + L-Glutamine + H2CO3 => 2 ADP + Phosphate + L-Glutamate + 2 H+ + Carbamoylphosphate in the cytosol. hydrogen-carbonate:L-glutamine amido-ligase (ADP-forming, carbamate-phosphorylating) (EC 6.3.5.5), encoded by CYCMA_RS13895 and CYCMA_RS12965. KEGG R00575.
- L-Aspartate + Carbamoylphosphate => Phosphate + H+ + N-Carbamoyl-L-aspartate in the cytosol. Carbamoyl-phosphate:L-aspartate carbamoyltransferase (EC 2.1.3.2), encoded by CYCMA_RS13945. KEGG R01397.
- ATP + Cytidine <=> ADP + CMP + H+ in the cytosol. ATP:cytidine 5'-phosphotransferase (EC 2.7.1.-, 2.7.1.213, 2.7.1.48), encoded by CYCMA_RS07455. KEGG R00513.
- H2O + H+ + Deoxycytidine => NH3 + Deoxyuridine in the cytosol. Deoxycytidine aminohydrolase (EC 3.5.4.14, 3.5.4.5), encoded by CYCMA_RS09240. KEGG R02485.
- H2O + H+ + Cytidine <=> NH3 + Uridine in the cytosol. Cytidine aminohydrolase (EC 3.5.4.5), encoded by CYCMA_RS09240. KEGG R01878.
- ATP + UDP <=> ADP + UTP in the cytosol. ATP:UDP phosphotransferase (EC 2.7.4.6), encoded by CYCMA_RS08255. KEGG R00156.
- H2O + ATP + L-Glutamine + UTP => ADP + Phosphate + L-Glutamate + CTP + 2 H+ in the cytosol. UTP:L-glutamine amido-ligase (ADP-forming) (EC 6.3.4.2), encoded by CYCMA_RS21765. KEGG R00573.
- UTP + Cytidine <=> UDP + CMP + H+ in the cytosol. UTP:cytidine 5'-phosphotransferase (EC 2.7.1.48), encoded by CYCMA_RS07455. KEGG R00516.